2-Oxocarboxylic acid metabolism - Luteolibacter sp. LG18
KEGG pathway lui01210
Organism: Luteolibacter sp. LG18 (Prokaryotes > Bacteria > Verrucomicrobiota > Luteolibacter)
Derived from the reference map by orthology, which does not show that the pathway is active here.
Class: Pathway map

2-Oxocarboxylic acids, also called 2-oxo acids and alpha-keto acids, are the most elementary set of metabolites that includes pyruvate (2-oxopropanoate), 2-oxobutanoate, oxaloacetate (2-oxosuccinate) and 2-oxoglutarate. This diagram illustrates the architecture of chain extension and modification reaction modules for 2-oxocarboxylic acids. The chain extension module RM001 is a tricarboxylic pathway where acetyl-CoA derived carbon is used to extend the chain length by one. The chain modification modules RM002 (including RM032) and RM033, together with a reductive amination step (RC00006 or RC00036), generate basic and branched-chain amino acids, respectively. The modification module RM030 is used in the biosynthesis of glucosinolates, a class of plant secondary metabolites, for conversion to oxime followed by addition of thio-glucose moiety. Furthermore, the chain extension from 2-oxoadipate to 2-oxosuberate is followed by coenzyme B biosynthesis in methonogenic archaea.

Valine/isoleucine biosynthesis, pyruvate => valine / 2-oxobutanoate => isoleucine (module M00019, complete in this genome):
1) Pyruvate => (S)-2-Acetolactate. (S)-2-Acetolactate + CO2 <=> 2 Pyruvate (R00226, EC 2.2.1.6). Catalysed by acetolactate synthase I/II/III large subunit: ilvB (llg_22500); acetolactate synthase I/III small subunit: llg_22490.
2) (S)-2-Acetolactate <=> 3-Hydroxy-3-methyl-2-oxobutanoic acid (R05071, EC 1.1.1.86). Catalysed by ketol-acid reductoisomerase: ilvC (llg_06600).
3) 3-Hydroxy-3-methyl-2-oxobutanoic acid => (R)-2,3-Dihydroxy-3-methylbutanoate. (R)-2,3-Dihydroxy-3-methylbutanoate + NADP+ <=> 3-Hydroxy-3-methyl-2-oxobutanoic acid + NADPH + H+ (R04440, EC 1.1.1.86). Catalysed by ketol-acid reductoisomerase: ilvC.
- Alternative to steps 2-3: (S)-2-Acetolactate => (R)-2,3-Dihydroxy-3-methylbutanoate. (R)-2,3-Dihydroxy-3-methylbutanoate + NADP+ <=> (S)-2-Acetolactate + NADPH + H+ (R04439, EC 1.1.1.86). Catalysed by ketol-acid reductoisomerase: ilvC.
4) (R)-2,3-Dihydroxy-3-methylbutanoate => 3-Methyl-2-oxobutanoic acid. (R)-2,3-Dihydroxy-3-methylbutanoate <=> 3-Methyl-2-oxobutanoic acid + H2O (R04441, EC 4.2.1.9). Catalysed by dihydroxy-acid dehydratase: ilvD_1 (llg_23470), ilvD_2 (llg_29310).
5) 3-Methyl-2-oxobutanoic acid <=> L-Valine. L-Valine + 2-Oxoglutarate <=> 3-Methyl-2-oxobutanoic acid + L-Glutamate (R01214, EC 2.6.1.42). Catalysed by branched-chain amino acid aminotransferase: ilvE (llg_01660).
6) New starting compound: 2-Oxobutanoate => (S)-2-Aceto-2-hydroxybutanoate. Pyruvate + 2-Oxobutanoate <=> (S)-2-Aceto-2-hydroxybutanoate + CO2 (R08648, EC 2.2.1.6). Catalysed by acetolactate synthase I/II/III large subunit: ilvB; acetolactate synthase I/III small subunit: llg_22490.
7) (S)-2-Aceto-2-hydroxybutanoate <=> (R)-3-Hydroxy-3-methyl-2-oxopentanoate (R05069, EC 1.1.1.86). Catalysed by ketol-acid reductoisomerase: ilvC.
8) (R)-3-Hydroxy-3-methyl-2-oxopentanoate => (R)-2,3-Dihydroxy-3-methylpentanoate. (R)-2,3-Dihydroxy-3-methylpentanoate + NADP+ <=> (R)-3-Hydroxy-3-methyl-2-oxopentanoate + NADPH + H+ (R05068, EC 1.1.1.86). Catalysed by ketol-acid reductoisomerase: ilvC.
9) (R)-2,3-Dihydroxy-3-methylpentanoate => (S)-3-Methyl-2-oxopentanoic acid. (R)-2,3-Dihydroxy-3-methylpentanoate <=> (S)-3-Methyl-2-oxopentanoic acid + H2O (R05070, EC 4.2.1.9). Catalysed by dihydroxy-acid dehydratase: ilvD_1, ilvD_2.
10) (S)-3-Methyl-2-oxopentanoic acid <=> L-Isoleucine. L-Isoleucine + 2-Oxoglutarate <=> (S)-3-Methyl-2-oxopentanoic acid + L-Glutamate (R02199, EC 2.6.1.42). Catalysed by branched-chain amino acid aminotransferase: ilvE.

Citrate cycle, first carbon oxidation, oxaloacetate => 2-oxoglutarate (module M00010, complete in this genome):
1) Oxaloacetate + Acetyl-CoA => Citrate. Citrate + CoA <=> Acetyl-CoA + H2O + Oxaloacetate (R00351, EC 2.3.3.5). Catalysed by 2-methylcitrate synthase: citZ (llg_11550).
2) Citrate => Isocitrate. Citrate <=> cis-Aconitate + H2O (R01325, EC 4.2.1.3). Catalysed by aconitate hydratase A / 2-methylisocitrate dehydratase: rpfA (llg_00900). Then: Isocitrate <=> cis-Aconitate + H2O (R01900, EC 4.2.1.3). Catalysed by aconitate hydratase A / 2-methylisocitrate dehydratase: rpfA. Alternatively: Citrate <=> Isocitrate (R01324, EC 4.2.1.3). Catalysed by aconitate hydratase A / 2-methylisocitrate dehydratase: rpfA.
3) Isocitrate => 2-Oxoglutarate. Isocitrate + NADP+ <=> Oxalosuccinate + NADPH + H+ (R01899, EC 1.1.1.42). Catalysed by isocitrate dehydrogenase: llg_44440. Then: Oxalosuccinate <=> 2-Oxoglutarate + CO2 (R00268, EC 1.1.1.42). Catalysed by isocitrate dehydrogenase: llg_44440. Alternatively: Isocitrate + NADP+ <=> 2-Oxoglutarate + CO2 + NADPH + H+ (R00267, EC 1.1.1.42). Catalysed by isocitrate dehydrogenase: llg_44440.

Ornithine biosynthesis, glutamate => ornithine (module M00028, complete in this genome):
1) L-Glutamate => N-Acetyl-L-glutamate. Acetyl-CoA + L-Glutamate <=> CoA + N-Acetyl-L-glutamate (R00259, EC 2.3.1.1). Catalysed by glutamate N-acetyltransferase / amino-acid N-acetyltransferase: argJ (llg_06640); amino-acid N-acetyltransferase: llg_00330.
2) N-Acetyl-L-glutamate => N-Acetyl-L-glutamate 5-phosphate. ATP + N-Acetyl-L-glutamate <=> ADP + N-Acetyl-L-glutamate 5-phosphate (R02649, EC 2.7.2.8). Catalysed by acetylglutamate kinase: argB (llg_06830).
3) N-Acetyl-L-glutamate 5-phosphate => N-Acetyl-L-glutamate 5-semialdehyde. N-Acetyl-L-glutamate 5-semialdehyde + Orthophosphate + NADP+ <=> N-Acetyl-L-glutamate 5-phosphate + NADPH + H+ (R03443, EC 1.2.1.38). Catalysed by N-acetyl-gamma-glutamyl-phosphate reductase: argC (llg_06650).
4) N-Acetyl-L-glutamate 5-semialdehyde => N-Acetylornithine. N-Acetylornithine + 2-Oxoglutarate <=> N-Acetyl-L-glutamate 5-semialdehyde + L-Glutamate (R02283, EC 2.6.1.11). Catalysed by acetylornithine/N-succinyldiaminopimelate aminotransferase: argD (llg_10630).
5) N-Acetylornithine => L-Ornithine. N-Acetylornithine + L-Glutamate <=> L-Ornithine + N-Acetyl-L-glutamate (R02282, EC 2.3.1.35). Catalysed by glutamate N-acetyltransferase / amino-acid N-acetyltransferase: argJ.

Leucine biosynthesis, 2-oxoisovalerate => 2-oxoisocaproate (module M00432, complete in this genome):
1) 3-Methyl-2-oxobutanoic acid + Acetyl-CoA => alpha-Isopropylmalate. alpha-Isopropylmalate + CoA <=> Acetyl-CoA + 3-Methyl-2-oxobutanoic acid + H2O (R01213, EC 2.3.3.13). Catalysed by 2-isopropylmalate synthase: llg_05880, leuA (llg_07910).
2) alpha-Isopropylmalate => (2R,3S)-3-Isopropylmalate. alpha-Isopropylmalate <=> 2-Isopropylmaleate + H2O (R03968, EC 4.2.1.33). Catalysed by 3-isopropylmalate/(R)-2-methylmalate dehydratase large subunit: leuC (llg_09670); 3-isopropylmalate/(R)-2-methylmalate dehydratase small subunit: leuD (llg_09700). Then: (2R,3S)-3-Isopropylmalate <=> 2-Isopropylmaleate + H2O (R04001, EC 4.2.1.33). Catalysed by 3-isopropylmalate/(R)-2-methylmalate dehydratase large subunit: leuC; 3-isopropylmalate/(R)-2-methylmalate dehydratase small subunit: leuD.
3) (2R,3S)-3-Isopropylmalate => 4-Methyl-2-oxopentanoate. (2R,3S)-3-Isopropylmalate + NAD+ <=> (2S)-2-Isopropyl-3-oxosuccinate + NADH + H+ (R04426, EC 1.1.1.85). Catalysed by 3-isopropylmalate dehydrogenase: leuB (llg_03100). Then: 4-Methyl-2-oxopentanoate + CO2 <=> (2S)-2-Isopropyl-3-oxosuccinate (R01652). Non-enzymatic.

Isoleucine biosynthesis, pyruvate => 2-oxobutanoate (module M00535, partly present):
1) Pyruvate => (R)-2-Methylmalate. Reaction R07399. No gene is listed for this step.
2) (R)-2-Methylmalate => 2-Methylmaleate. (R)-2-Methylmalate <=> 2-Methylmaleate + H2O (R03896, EC 4.2.1.35). Catalysed by 3-isopropylmalate/(R)-2-methylmalate dehydratase large subunit: leuC; 3-isopropylmalate/(R)-2-methylmalate dehydratase small subunit: leuD.
3) 2-Methylmaleate => D-erythro-3-Methylmalate. 2-Methylmaleate + H2O <=> D-erythro-3-Methylmalate (R03898, EC 4.2.1.35). Catalysed by 3-isopropylmalate/(R)-2-methylmalate dehydratase large subunit: leuC; 3-isopropylmalate/(R)-2-methylmalate dehydratase small subunit: leuD.
4) D-erythro-3-Methylmalate => 2-Oxobutanoate. 2-Oxobutanoate + CO2 + NADH + H+ <=> D-erythro-3-Methylmalate + NAD+ (R00994, EC 1.1.1.85). Catalysed by 3-isopropylmalate dehydrogenase: leuB.

Further reactions:
- L-Aspartate => 4-Phospho-L-aspartate. ATP + L-Aspartate <=> ADP + 4-Phospho-L-aspartate (R00480, EC 2.7.2.4). Catalysed by aspartate kinase: lysC (llg_11480).
- 4-Phospho-L-aspartate => L-Aspartate 4-semialdehyde. L-Aspartate 4-semialdehyde + Orthophosphate + NADP+ <=> 4-Phospho-L-aspartate + NADPH + H+ (R02291, EC 1.2.1.11). Catalysed by aspartate-semialdehyde dehydrogenase: llg_09640.
- Links 2-Oxoglutarate + L-Phenylalanine and L-Glutamate + Phenylpyruvate. L-Phenylalanine + 2-Oxoglutarate <=> Phenylpyruvate + L-Glutamate (R00694, EC 2.6.1.1). Catalysed by aspartate aminotransferase: aspC (llg_04520).
- Links 2-Oxoglutarate + L-Tyrosine and L-Glutamate + 3-(4-Hydroxyphenyl)pyruvate. L-Tyrosine + 2-Oxoglutarate <=> 3-(4-Hydroxyphenyl)pyruvate + L-Glutamate (R00734, EC 2.6.1.1). Catalysed by aspartate aminotransferase: aspC.
- 2-Oxoglutarate => Succinyl-CoA. 2-Oxoglutarate + CoA + NAD+ <=> Succinyl-CoA + CO2 + NADH + H+ (R08549, EC 1.2.1.105). Catalysed by 2-oxoglutarate dehydrogenase E1 component: sucA (llg_36760); dihydrolipoyl dehydrogenase: lpd (llg_12580); 2-oxoglutarate dehydrogenase E2 component (dihydrolipoamide succinyltransferase): llg_36750.
- 2-Oxoadipate => Glutaryl-CoA. 2-Oxoadipate + CoA + NAD+ <=> Glutaryl-CoA + CO2 + NADH + H+ (R01933, EC 1.2.1.-). Catalysed by dihydrolipoyl dehydrogenase: lpd; 2-oxoglutarate dehydrogenase E2 component (dihydrolipoamide succinyltransferase): llg_36750.
- Pyruvate => Acetyl-CoA. Pyruvate + CoA + NAD+ <=> Acetyl-CoA + CO2 + NADH + H+ (R00209, EC 1.2.1.104). Catalysed by pyruvate dehydrogenase E1 component subunit alpha: pdhA_1 (llg_13370); pyruvate dehydrogenase E1 component subunit beta: acoB (llg_13360); dihydrolipoyl dehydrogenase: lpd; pyruvate dehydrogenase E2 component (dihydrolipoyllysine-residue acetyltransferase): llg_13340.
- 3-Methyl-2-oxobutanoic acid => 2-Methylpropanoyl-CoA. 3-Methyl-2-oxobutanoic acid + CoA + NAD+ <=> 2-Methylpropanoyl-CoA + CO2 + NADH + H+ (R01210, EC 1.2.1.25). Catalysed by dihydrolipoyl dehydrogenase: lpd.
- 2-Oxobutanoate <=> (S)-2-Aminobutanoate. (S)-2-Aminobutanoate + 2-Oxoglutarate <=> 2-Oxobutanoate + L-Glutamate (R10991, EC 2.6.1.42). Catalysed by branched-chain amino acid aminotransferase: ilvE.
- (S)-3-Methyl-2-oxopentanoic acid => (S)-2-Methylbutanoyl-CoA. (S)-3-Methyl-2-oxopentanoic acid + CoA + NAD+ <=> (S)-2-Methylbutanoyl-CoA + CO2 + NADH + H+ (R03171, EC 1.2.1.25). Catalysed by dihydrolipoyl dehydrogenase: lpd.
- Oxaloacetate <=> L-Aspartate. L-Aspartate + 2-Oxoglutarate <=> Oxaloacetate + L-Glutamate (R00355, EC 2.6.1.1). Catalysed by aspartate aminotransferase: aspC.
- alpha-Isopropylmalate => (2R,3S)-3-Isopropylmalate. (2R,3S)-3-Isopropylmalate <=> alpha-Isopropylmalate (R10170, EC 4.2.1.33). Catalysed by 3-isopropylmalate/(R)-2-methylmalate dehydratase large subunit: leuC; 3-isopropylmalate/(R)-2-methylmalate dehydratase small subunit: leuD.
- (2R,3S)-3-Isopropylmalate => 4-Methyl-2-oxopentanoate. (2R,3S)-3-Isopropylmalate + NAD+ <=> 4-Methyl-2-oxopentanoate + CO2 + NADH + H+ (R10052, EC 1.1.1.85). Catalysed by 3-isopropylmalate dehydrogenase: leuB.
- 4-Methyl-2-oxopentanoate <=> L-Leucine. L-Leucine + 2-Oxoglutarate <=> 4-Methyl-2-oxopentanoate + L-Glutamate (R01090, EC 2.6.1.42). Catalysed by branched-chain amino acid aminotransferase: ilvE.
- 4-Methyl-2-oxopentanoate => 3-Methylbutanoyl-CoA. 4-Methyl-2-oxopentanoate + CoA + NAD+ <=> 3-Methylbutanoyl-CoA + CO2 + NADH + H+ (R01651, EC 1.2.1.25). Catalysed by dihydrolipoyl dehydrogenase: lpd.
- 2-(2'-Methylthio)ethylmalic acid <=> 3-(2'-Methylthio)ethylmalic acid (R08620, EC 4.2.1.170). Catalysed by 3-isopropylmalate/(R)-2-methylmalate dehydratase large subunit: leuC.
- Links 2-Oxo-5-methylthiopentanoic acid and Homomethionine. 2-Oxo-5-methylthiopentanoic acid + L-Amino acid <=> Homomethionine + 2-Oxo acid (R08622, EC 2.6.1.-). Catalysed by branched-chain amino acid aminotransferase: ilvE.
- 2-(3'-Methylthio)propylmalic acid <=> 3-(3'-Methylthio)propylmalic acid (R08624, EC 4.2.1.170). Catalysed by 3-isopropylmalate/(R)-2-methylmalate dehydratase large subunit: leuC.
- Links 2-Oxo-6-methylthiohexanoic acid and Dihomomethionine. 2-Oxo-6-methylthiohexanoic acid + L-Amino acid <=> Dihomomethionine + 2-Oxo acid (R08626, EC 2.6.1.-). Catalysed by branched-chain amino acid aminotransferase: ilvE.
- 2-(4'-Methylthio)butylmalic acid <=> 3-(4'-Methylthio)butylmalic acid (R08628, EC 4.2.1.170). Catalysed by 3-isopropylmalate/(R)-2-methylmalate dehydratase large subunit: leuC.
- 2-(5'-Methylthio)pentylmalic acid <=> 3-(5'-Methylthio)pentylmalic acid (R08634, EC 4.2.1.170). Catalysed by 3-isopropylmalate/(R)-2-methylmalate dehydratase large subunit: leuC.
- 2-(6'-Methylthio)hexylmalic acid <=> 3-(6'-Methylthio)hexylmalic acid (R08641, EC 4.2.1.170). Catalysed by 3-isopropylmalate/(R)-2-methylmalate dehydratase large subunit: leuC.
- 2-(7'-Methylthio)heptylmalic acid <=> 3-(7'-Methylthio)heptylmalic acid (R08645, EC 4.2.1.170). Catalysed by 3-isopropylmalate/(R)-2-methylmalate dehydratase large subunit: leuC.

Modules complete in this genome:
- Valine/isoleucine biosynthesis, pyruvate => valine / 2-oxobutanoate => isoleucine (M00019)
- Ornithine biosynthesis, glutamate => ornithine (M00028)
- Citrate cycle, first carbon oxidation, oxaloacetate => 2-oxoglutarate (M00010)
- Citrate cycle, second carbon oxidation, 2-oxoglutarate => oxaloacetate (M00011)
- Leucine biosynthesis, 2-oxoisovalerate => 2-oxoisocaproate (M00432)
- Pyruvate oxidation, pyruvate => acetyl-CoA (M00307)
